Path2Models BMID000000140297: Fatty acid elongation
Organism: Oligotropha carboxidovorans (strain ATCC 49405 / DSM 1227 / OM5)
20 reactions and 14 genes.
The model assigns no subsystems; reactions are grouped by the KEGG pathway of their KEGG reaction, so a group may be only a fragment of its pathway. Arrows are two-way because the pipeline did not curate directions.

reaction | equation | compartment | EC | gene rule | PMID
butanoyl-CoA:acetyl-CoA C-butanoyltransferase | CoA + 3-oxohexanoyl-CoA <=> acetyl-CoA(4-) + butanoyl-CoA | intracellular | 2.3.1.155, 2.3.1.16, 2.3.1.9 | OCAR_4107 or OCAR_4991 or OCAR_5222 or OCAR_7442 | -
(S)-hydroxyhexanoyl-CoA:NAD+ oxidoreductase | H(+) + NADH(2-) + 3-oxohexanoyl-CoA <=> (S)-3-hydroxyhexanoyl-CoA + NAD(+) | intracellular | 1.1.1.211, 1.1.1.35 | OCAR_5223 | -
(S)-Hydroxyhexanoyl-CoA hydro-lyase | H2O + trans-hex-2-enoyl-CoA <=> (S)-3-hydroxyhexanoyl-CoA | intracellular | 4.2.1.-, 4.2.1.17, 4.2.1.74 | OCAR_5223 | -
(S)-hydroxyoctanoyl-CoA:NAD+ oxidoreductase | H(+) + NADH(2-) + 3-oxooctanoyl-CoA <=> (S)-3-hydroxyoctanoyl-CoA + NAD(+) | intracellular | 1.1.1.211, 1.1.1.35 | OCAR_5223 | -
(S)-Hydroxyoctanoyl-CoA hydro-lyase | H2O + trans-oct-2-enoyl-CoA <=> (S)-3-hydroxyoctanoyl-CoA | intracellular | 4.2.1.17, 4.2.1.74 | OCAR_5223 | -
(S)-hydroxydecanoyl-CoA:NAD+ oxidoreductase | H(+) + NADH(2-) + 3-oxodecanoyl-CoA <=> (S)-3-hydroxydecanoyl-CoA + NAD(+) | intracellular | 1.1.1.211, 1.1.1.35 | OCAR_5223 | -
(S)-Hydroxydecanoyl-CoA hydro-lyase | H2O + trans-dec-2-enoyl-CoA <=> (S)-3-hydroxydecanoyl-CoA | intracellular | 4.2.1.17, 4.2.1.74 | OCAR_5223 or MetaCyc_GJPZ_1189_MONOMER or MetaCyc_GJPZ_1295_MONOMER or MetaCyc_GJPZ_1371_MONOMER | -
(S)-3-hydroxydodecanoyl-CoA:NAD+ oxidoreductase | H(+) + NADH(2-) + 3-oxolauroyl-CoA <=> (S)-3-hydroxylauroyl-CoA + NAD(+) | intracellular | 1.1.1.211, 1.1.1.35 | OCAR_5223 | -
(S)-3-Hydroxydodecanoyl-CoA hydro-lyase | H2O + trans-dodec-2-enoyl-CoA(4-) <=> (S)-3-hydroxylauroyl-CoA | intracellular | 4.2.1.17, 4.2.1.74 | OCAR_5223 | -
(S)-3-Hydroxytetradecanoyl-CoA:NAD+ oxidoreductase | H(+) + NADH(2-) + 3-oxotetradecanoyl-CoA <=> (S)-3-hydroxytetradecanoyl-CoA + NAD(+) | intracellular | 1.1.1.211, 1.1.1.35 | OCAR_5223 | -
(S)-3-Hydroxytetradecanoyl-CoA hydro-lyase | H2O + trans-tetradec-2-enoyl-CoA <=> (S)-3-hydroxytetradecanoyl-CoA | intracellular | 4.2.1.17, 4.2.1.74 | OCAR_5223 | -
(S)-3-Hydroxyhexadecanoyl-CoA:NAD+ oxidoreductase | H(+) + NADH(2-) + 3-oxopalmitoyl-CoA(4-) <=> NAD(+) + (S)-3-hydroxypalmitoyl-CoA | intracellular | 1.1.1.211, 1.1.1.35 | OCAR_5223 | -
(S)-3-Hydroxyhexadecanoyl-CoA hydro-lyase | H2O + (E)-hexadec-2-enoyl-CoA <=> (S)-3-hydroxypalmitoyl-CoA | intracellular | 4.2.1.17, 4.2.1.74 | OCAR_5223 | -
hexadecanoyl-CoA:NADP+ trans-2-oxidoreductase | H(+) + (E)-hexadec-2-enoyl-CoA + NADPH <=> NADP(+) + palmitoyl-CoA | intracellular | 1.3.1.38, 1.3.1.8 | OCAR_5221 | -
trans-Tetradec-2-enoyl-CoA reductase | H(+) + NADPH + trans-tetradec-2-enoyl-CoA <=> myristoyl-CoA(4-) + NADP(+) | intracellular | 1.3.1.38, 1.3.1.8 | OCAR_5221 | -
trans-Dodec-2-enoyl-CoA reductase | H(+) + NADPH + trans-dodec-2-enoyl-CoA(4-) <=> lauroyl-CoA(4-) + NADP(+) | intracellular | 1.3.1.38, 1.3.1.8 | OCAR_5221 | -
trans-Dec-2-enoyl-CoA reductase | H(+) + trans-dec-2-enoyl-CoA + NADPH <=> decanoyl-CoA + NADP(+) | intracellular | 1.3.1.38, 1.3.1.8 | OCAR_5221 | -
trans-Oct-2-enoyl-CoA reductase | H(+) + NADPH + trans-oct-2-enoyl-CoA <=> octanoyl-CoA(4-) + NADP(+) | intracellular | 1.3.1.38, 1.3.1.8 | OCAR_5221 | -
trans-Hex-2-enoyl-CoA reductase | H(+) + NADPH + trans-hex-2-enoyl-CoA <=> NADP(+) + hexanoyl-CoA | intracellular | 1.3.1.38, 1.3.1.8 | OCAR_5221 | -
Palmitoyl-CoA hydrolase | H2O + palmitoyl-CoA <=> H(+) + palmitate + CoA | intracellular | 3.1.2.2, 3.1.2.22 | OCAR_5224 or OCAR_4350 or OCAR_4578 or OCAR_7378 or MetaCyc_GJPZ_2744_MONOMER | -

Genes: OCAR_4107, OCAR_4991, OCAR_5222, OCAR_7442, OCAR_5223, MetaCyc_GJPZ_1189_MONOMER, MetaCyc_GJPZ_1295_MONOMER, MetaCyc_GJPZ_1371_MONOMER, OCAR_5224, OCAR_4350, OCAR_4578, OCAR_7378, MetaCyc_GJPZ_2744_MONOMER, OCAR_5221